Pathway: Terpenoid backbone biosynthesis - Streptococcus pyogenes MGAS2096 (serotype M12)
KEGG pathway spj00900
Organism: Streptococcus pyogenes MGAS2096 (serotype M12) (Prokaryotes > Bacteria > Bacilli > Streptococcus)
Genes are placed on KEGG's reference pathway by orthology. The organism may not use every step.
Class: Metabolism > Metabolism of terpenoids and polyketides

Terpenoids, also known as isoprenoids, are a large class of natural products consisting of isoprene (C5) units. There are two biosynthetic pathways, the mevalonate pathway and the non-mevalonate pathway or the MEP/DOXP pathway, for the terpenoid building blocks: isopentenyl diphosphate (IPP) and dimethylallyl diphosphate (DMAPP). The action of prenyltransferases then generates higher-order building blocks: geranyl diphosphate (GPP), farsenyl diphosphate (FPP), and geranylgeranyl diphosphate (GGPP), which are the precursors of monoterpenoids (C10), sesquiterpenoids (C15), and diterpenoids (C20), respectively. Condensation of these building blocks gives rise to the precursors of sterols (C30) and carotenoids (C40). The MEP/DOXP pathway is absent in higher animals and fungi, but in green plants the MEP/DOXP and mevalonate pathways co-exist in separate cellular compartments. The MEP/DOXP pathway, operating in the plastids, is responsible for the formation of essential oil monoterpenes and linalyl acetate, some sesquiterpenes, diterpenes, and carotenoids and phytol. The mevalonate pathway, operating in the cytosol, gives rise to triterpenes, sterols, and most sesquiterpenes.

## C10-C20 isoprenoid biosynthesis, bacteria (module M00364, complete in this genome)
1) Dimethylallyl diphosphate + Isopentenyl diphosphate => Geranyl diphosphate. Dimethylallyl diphosphate + Isopentenyl diphosphate <=> Diphosphate + Geranyl diphosphate (R01658, EC 2.5.1.1). Catalysed by geranylgeranyl diphosphate synthase, type II: fps (MGAS2096_Spy1249).
2) Geranyl diphosphate + Isopentenyl diphosphate => trans,trans-Farnesyl diphosphate. Geranyl diphosphate + Isopentenyl diphosphate <=> Diphosphate + trans,trans-Farnesyl diphosphate (R02003, EC 2.5.1.10). Catalysed by geranylgeranyl diphosphate synthase, type II: fps.
3) trans,trans-Farnesyl diphosphate + Isopentenyl diphosphate => Geranylgeranyl diphosphate. trans,trans-Farnesyl diphosphate + Isopentenyl diphosphate <=> Diphosphate + Geranylgeranyl diphosphate (R02061, EC 2.5.1.29). Catalysed by geranylgeranyl diphosphate synthase, type II: fps.

## C5 isoprenoid biosynthesis, mevalonate pathway (module M00095, partly present)
1) Acetyl-CoA <=> Acetoacetyl-CoA. 2 Acetyl-CoA <=> CoA + Acetoacetyl-CoA (R00238, EC 2.3.1.9). Catalysed by acetyl-CoA C-acetyltransferase: atoB (MGAS2096_Spy1365), MGAS2096_Spy0123, MGAS2096_Spy0451.
2) Acetoacetyl-CoA + Acetyl-CoA => (S)-3-Hydroxy-3-methylglutaryl-CoA. (S)-3-Hydroxy-3-methylglutaryl-CoA + CoA <=> Acetyl-CoA + H2O + Acetoacetyl-CoA (R01978, EC 2.3.3.10). Catalysed by hydroxymethylglutaryl-CoA synthase: mvaS1 (MGAS2096_Spy0759).
3) (S)-3-Hydroxy-3-methylglutaryl-CoA => (R)-Mevalonate. Reaction R02082. No gene is listed for this step.
4) (R)-Mevalonate => (R)-5-Phosphomevalonate. ATP + (R)-Mevalonate <=> ADP + (R)-5-Phosphomevalonate (R02245, EC 2.7.1.36). Catalysed by mevalonate kinase: mvaK1 (MGAS2096_Spy0753).
5) (R)-5-Phosphomevalonate => (R)-5-Diphosphomevalonate. ATP + (R)-5-Phosphomevalonate <=> ADP + (R)-5-Diphosphomevalonate (R03245, EC 2.7.4.2). Catalysed by phosphomevalonate kinase: mvaK2 (MGAS2096_Spy0755).
6) (R)-5-Diphosphomevalonate => Isopentenyl diphosphate. ATP + (R)-5-Diphosphomevalonate <=> ADP + Orthophosphate + Isopentenyl diphosphate + CO2 (R01121, EC 4.1.1.33). Catalysed by diphosphomevalonate decarboxylase: mvaD (MGAS2096_Spy0754).
7) Isopentenyl diphosphate <=> Dimethylallyl diphosphate (R01123, EC 5.3.3.2). Catalysed by isopentenyl-diphosphate Delta-isomerase: MGAS2096_Spy0756.

## Further reactions
- (S)-3-Hydroxy-3-methylglutaryl-CoA <=> (R)-Mevalonate. (R)-Mevalonate + CoA + 2 NAD+ <=> (S)-3-Hydroxy-3-methylglutaryl-CoA + 2 NADH + 2 H+ (R02081, EC 1.1.1.88). Catalysed by hydroxymethylglutaryl-CoA reductase: MGAS2096_Spy0758.
- trans,trans-Farnesyl diphosphate => di-trans,poly-cis-Undecaprenyl diphosphate. trans,trans-Farnesyl diphosphate + 8 Isopentenyl diphosphate <=> di-trans,poly-cis-Undecaprenyl diphosphate + 8 Diphosphate (R06447, EC 2.5.1.31). Catalysed by undecaprenyl diphosphate synthase: uppS (MGAS2096_Spy1699).

## Modules complete in this genome
- C10-C20 isoprenoid biosynthesis, bacteria (M00364)
